Nitrogen metabolism in Cereibacter sphaeroides
Subsystem of Rhodobacter_sphaeroides_metabolic_model_iRsp1140 (Fxe/biomodels), a genome-scale metabolic model of Cereibacter sphaeroides. It holds 12 reactions and 16 genes.

1. carbonic anhydrase (RXN0496)
   HCO3- + H ⇌ CO2 + H2O  (cytosol)
   Genes: RSP_1377

2. acetamidase/formamidase (RXN0497)
   Formamide + H2O → Formate + NH3  (cytosol)
   Genes: RSP_3508

3. D-amino acid dehydrogenase (RXN0498)
   D-Phenylalanine + H2O + FAD → Phenylpyruvate + NH3 + FADH2  (cytosol)
   Genes: RSP_2316 or RSP_3113

4. nitric oxide reductase (RXN0501)
   NADH + H + 2 Nitricoxide → Nitrousoxide + NAD + H2O  (cytosol)
   Genes: RSP_0321 and RSP_0322 and RSP_0323 and RSP_0324

5. nitrogenase molybdenum-iron protein (RXN0503)
   16 ATP + Nitrogen + 4 Reducedferredoxin + 16 H2O → 16 Orthophosphate + 16 ADP + 4 Oxidizedferredoxin + 2 NH3 + Hydrogen + 6 H  (cytosol)
   Genes: RSP_0539 and RSP_0540 and RSP_0541

6. nitrogenase molybdenum-iron protein beta chain (RXN0505)
   Acetylene + Reducedferredoxin + H + ATP + H2O ⇌ Ethylene + Oxidizedferredoxin + ADP + Orthophosphate  (cytosol)
   Genes: RSP_0539 and RSP_0540 and RSP_0541

7. NADPH-ferredoxin reductase (RXN0510)
   Reducedferredoxin + NADP + H ⇌ Oxidizedferredoxin + NADPH  (cytosol)
   Genes: RSP_1939

8. RXN0511
   Reducedferredoxin + NAD + H ⇌ Oxidizedferredoxin + NADH  (cytosol)
   Genes: RSP_0900 or RSP_2793

9. amidase (RXN0504)
   Acetamide + H2O → Acetate + NH3  (cytosol)
   Genes: RSP_3526 or RSP_3253

10. nitrogenase molybdenum-iron protein beta chain (RXN0506)
   2 ATP + Reducedferredoxin + 2 H2O → 2 Orthophosphate + 2 ADP + Oxidizedferredoxin + Hydrogen  (cytosol)
   Genes: RSP_0539 and RSP_0540 and RSP_0541

11. nitrogenase molybdenum-iron protein beta chain (RXN0507)
   16 ATP + Reducedferredoxin + 16 H2O → 16 Orthophosphate + 16 ADP + Oxidizedferredoxin + Hydrogen + 14 H  (cytosol)
   Genes: RSP_0539 and RSP_0540 and RSP_0541

12. nitrogenase molybdenum-iron protein beta chain (RXN0509)
   ATP + Reducedferredoxin + H2O + H → Orthophosphate + ADP + Oxidizedferredoxin + Hydrogen  (cytosol)
   Genes: RSP_0539 and RSP_0540 and RSP_0541